One subsystem of GCF_020709275.1 (pascalaldo/bigg_models_data), a genome-scale metabolic model of an organism or community that the file does not name: 55 reactions and 57 genes.
The model file names no subsystems; reactions are grouped by the subsystem or pathway that their identifiers have in BiGG, VMH, KEGG or MetaCyc, so a group may be only a fragment of its pathway.

1. 1,2 diacylglycerol transport via flipping (periplasm to cytoplasm, n-C16:0)
   1,2-Diacyl-sn-glycerol (dihexadecanoyl, n-C16:0) [periplasm] -> 1,2-Diacyl-sn-glycerol (dihexadecanoyl, n-C16:0) [cytosol]

2. Adenine transport via proton symport (reversible) (periplasm)
   Adenine [periplasm] + H+ [periplasm] -> Adenine [cytosol] + H+ [cytosol]
   Genes: CLOINNGCF_020709275_16395

3. AEP transport via ABC system periplasm
   2-Aminoethylphosphonate [periplasm] + ATP [cytosol] + H2O [cytosol] -> 2-Aminoethylphosphonate [cytosol] + ADP [cytosol] + H+ [cytosol] + Phosphate [cytosol]
   Genes: CLOINNGCF_020709275_19770 or (CLOINNGCF_020709275_05800 and CLOINNGCF_020709275_05805 and CLOINNGCF_020709275_17415)

4. Quorum signal AI-2 exporter
   (2R,4S)-2-methyl-2,3,3,4-tetrahydroxytetrahydrofuran [cytosol] -> (2R,4S)-2-methyl-2,3,3,4-tetrahydroxytetrahydrofuran [periplasm]
   Genes: CLOINNGCF_020709275_19480

5. D-alanyl-D-alanine (DalaDala) transport via ABC system (periplasm)
   D-Alanyl-D-alanine [periplasm] + ATP [cytosol] + H2O [cytosol] -> ADP [cytosol] + D-Alanyl-D-alanine [cytosol] + H+ [cytosol] + Phosphate [cytosol]
   Genes: CLOINNGCF_020709275_13180 or CLOINNGCF_020709275_13185 or (CLOINNGCF_020709275_13180 and CLOINNGCF_020709275_13185)

6. L-aspartate transport via ABC system (periplasm), EC 3.6.3.21
   L-Aspartate [periplasm] + ATP [cytosol] + H2O [cytosol] -> ADP [cytosol] + L-Aspartate [cytosol] + H+ [cytosol] + Phosphate [cytosol]
   Genes: CLOINNGCF_020709275_09460

7. L-aspartate uptake via facillitated diffusion
   L-Aspartate [periplasm] <-> L-Aspartate [cytosol]

8. Succinate:aspartate antiporter (periplasm)
   L-Aspartate [periplasm] + Succinate [cytosol] <-> L-Aspartate [cytosol] + Succinate [periplasm]
   Genes: CLOINNGCF_020709275_02655

9. Succinate:fumarate antiporter (periplasm)
   Fumarate [periplasm] + Succinate [cytosol] <-> Fumarate [cytosol] + Succinate [periplasm]
   Genes: CLOINNGCF_020709275_02655

10. Succinate:malate antiporter (periplasm)
   L-Malate [periplasm] + Succinate [cytosol] <-> L-Malate [cytosol] + Succinate [periplasm]
   Genes: CLOINNGCF_020709275_02655

11. Calcium transport via ABC system (periplasm), EC 3.6.3.8
   ATP [cytosol] + Calcium [periplasm] + H2O [cytosol] -> ADP [cytosol] + Calcium [cytosol] + H+ [cytosol] + Phosphate [cytosol]
   Genes: CLOINNGCF_020709275_11815

12. Cellobiose transport via PEPPyr PTS
   Cellobiose [extracellular space] + Phosphoenolpyruvate [cytosol] -> 6-Phospho-beta-D-glucosyl-(1,4)-D-glucose [cytosol] + Pyruvate [cytosol]
   Genes: CLOINNGCF_020709275_11260 or (CLOINNGCF_020709275_02820 and CLOINNGCF_020709275_13210) or (CLOINNGCF_020709275_08780 and CLOINNGCF_020709275_08790) or (CLOINNGCF_020709275_02820 and CLOINNGCF_020709275_09400 and CLOINNGCF_020709275_13210) or (CLOINNGCF_020709275_02820 and CLOINNGCF_020709275_11310 and CLOINNGCF_020709275_13210) or (CLOINNGCF_020709275_02820 and CLOINNGCF_020709275_08780 and CLOINNGCF_020709275_11310 and CLOINNGCF_020709275_13210) or (CLOINNGCF_020709275_02820 and CLOINNGCF_020709275_08780 and CLOINNGCF_020709275_08790 and CLOINNGCF_020709275_11310 and CLOINNGCF_020709275_13210)

13. CO2 transporter via diffusion (periplasm)
   CO2 [periplasm] <-> CO2 [cytosol]
   Genes: none (spontaneous)

14. D-alanine transport via ABC peptide transporter
   D-Alanine [periplasm] + ATP [cytosol] + H2O [cytosol] -> ADP [cytosol] + D-Alanine [cytosol] + H+ [cytosol] + Phosphate [cytosol]
   Genes: CLOINNGCF_020709275_06185

15. Ethanol reversible transport via diffusion (periplasm)
   Ethanol [periplasm] <-> Ethanol [cytosol]
   Genes: none (spontaneous)

16. FAD transporter, periplasm
   FAD [cytosol] -> FAD [periplasm]
   Genes: CLOINNGCF_020709275_16015

17. Formaldehyde transport via diffusion (periplasm)
   Formaldehyde [periplasm] <-> Formaldehyde [cytosol]
   Genes: none (spontaneous)

18. Iron (II) transport via ABC system (GTP) (periplasm)
   Fe2+ [periplasm] + GTP [cytosol] + H2O [cytosol] -> Fe2+ [cytosol] + GDP [cytosol] + H+ [cytosol] + Phosphate [cytosol]
   Genes: CLOINNGCF_020709275_03845 or CLOINNGCF_020709275_07435

19. Iron (III) transport via ABC system (GTP) (periplasm)
   Iron (Fe3+) [periplasm] + GTP [cytosol] + H2O [cytosol] -> Iron (Fe3+) [cytosol] + GDP [cytosol] + H+ [cytosol] + Phosphate [cytosol]
   Genes: CLOINNGCF_020709275_07435

20. FMN transporter, periplasm
   FMN C17H19N4O9P [cytosol] -> FMN C17H19N4O9P [periplasm]
   Genes: CLOINNGCF_020709275_16015

21. Fructose transport via PEP:Pyr PTS (f6p generating) (periplasm)
   D-Fructose [periplasm] + Phosphoenolpyruvate [cytosol] -> D-Fructose 6-phosphate [cytosol] + Pyruvate [cytosol]
   Genes: (CLOINNGCF_020709275_01245 and CLOINNGCF_020709275_16995) or (CLOINNGCF_020709275_04235 and CLOINNGCF_020709275_12875) or (CLOINNGCF_020709275_12875 and CLOINNGCF_020709275_16995)

22. D-fructose transport via PEP:Pyr PTS (periplasm)
   D-Fructose [periplasm] + Phosphoenolpyruvate [cytosol] -> D-Fructose 1-phosphate [cytosol] + Pyruvate [cytosol]
   Genes: CLOINNGCF_020709275_06285

23. Fumarate transport via proton symport (3 H) (periplasm)
   Fumarate [periplasm] + 3 H+ [periplasm] -> Fumarate [cytosol] + 3 H+ [cytosol]
   Genes: CLOINNGCF_020709275_02655

24. D-galactose transport via ABC system (periplasm), EC 3.6.3.17
   ATP [cytosol] + D-Galactose [periplasm] + H2O [cytosol] -> ADP [cytosol] + D-Galactose [cytosol] + H+ [cytosol] + Phosphate [cytosol]
   Genes: CLOINNGCF_020709275_08255 or CLOINNGCF_020709275_08260 or (CLOINNGCF_020709275_08255 and CLOINNGCF_020709275_08260) or (CLOINNGCF_020709275_08255 and CLOINNGCF_020709275_13385)

25. D-glucose transport via ABC system (periplasm), EC 3.6.3.17
   ATP [cytosol] + D-Glucose [periplasm] + H2O [cytosol] -> ADP [cytosol] + D-Glucose [cytosol] + H+ [cytosol] + Phosphate [cytosol]
   Genes: CLOINNGCF_020709275_05805 or CLOINNGCF_020709275_08255 or CLOINNGCF_020709275_08260 or (CLOINNGCF_020709275_08255 and CLOINNGCF_020709275_08260) or (CLOINNGCF_020709275_08255 and CLOINNGCF_020709275_13385)

26. D-glucose transport via PEP:Pyr PTS (periplasm)
   D-Glucose [periplasm] + Phosphoenolpyruvate [cytosol] -> D-Glucose 6-phosphate [cytosol] + Pyruvate [cytosol]
   Genes: CLOINNGCF_020709275_11250 or (CLOINNGCF_020709275_01245 and CLOINNGCF_020709275_16995) or (CLOINNGCF_020709275_04235 and CLOINNGCF_020709275_12875) or (CLOINNGCF_020709275_12875 and CLOINNGCF_020709275_16995)

27. Glycerol transport via channel (periplasm)
   Glycerol [cytosol] <-> Glycerol [periplasm]
   Genes: none (spontaneous)

28. Guanine transport in via proton symport (periplasm)
   Guanine [periplasm] + H+ [periplasm] -> Guanine [cytosol] + H+ [cytosol]
   Genes: CLOINNGCF_020709275_09205

29. Guanine transport via diffusion (periplasm)
   Guanine [periplasm] <-> Guanine [cytosol]

30. H2O transport via diffusion (periplasm)
   H2O [periplasm] <-> H2O [cytosol]
   Genes: none (spontaneous)

31. Hydrogen transport diffusion (periplasm)
   Hydrogen [periplasm] <-> Hydrogen [cytosol]
   Genes: none (spontaneous)

32. H+/K+ gastric/non-gastric P-ATPase and ABC ATPase (periplasm), EC 3.6.3.10, 3.6.3.12
   ATP [cytosol] + H2O [cytosol] + Potassium [periplasm] -> ADP [cytosol] + H+ [periplasm] + Potassium [cytosol] + Phosphate [cytosol]
   Genes: CLOINNGCF_020709275_12195 and CLOINNGCF_020709275_12200

33. Hypoxanthine transport in via proton symport (periplasm)
   H+ [periplasm] + Hypoxanthine [periplasm] -> H+ [cytosol] + Hypoxanthine [cytosol]
   Genes: CLOINNGCF_020709275_09205

34. Hypoxanthine transport (periplasm)
   Hypoxanthine [periplasm] <-> Hypoxanthine [cytosol]

35. 2-O-alpha-mannosyl-D-glycerate transport via PEP:Pyr PTS (periplasm)
   2(alpha-D-Mannosyl)-D-glycerate [periplasm] + Phosphoenolpyruvate [cytosol] -> 2(alpha-D-Mannosyl-6-phosphate)-D-glycerate [cytosol] + Pyruvate [cytosol]
   Genes: CLOINNGCF_020709275_06275

36. Magnesium transport in via proton symport (periplasm)
   H+ [periplasm] + Magnesium [periplasm] -> H+ [cytosol] + Magnesium [cytosol]
   Genes: CLOINNGCF_020709275_12260

37. Manganese transport in via permease (no H+)
   Manganese [cytosol] -> Manganese [periplasm]
   Genes: CLOINNGCF_020709275_00595

38. Mannitol transport via PEP:Pyr PTS (periplasm)
   D-Mannitol [periplasm] + Phosphoenolpyruvate [cytosol] -> D-Mannitol 1-phosphate [cytosol] + Pyruvate [cytosol]
   Genes: CLOINNGCF_020709275_11360 or (CLOINNGCF_020709275_00685 and CLOINNGCF_020709275_13705) or (CLOINNGCF_020709275_10710 and CLOINNGCF_020709275_10715)

39. Phosphatidate transport via ABC system (n-C16:0, periplasm)
   ATP [cytosol] + H2O [cytosol] + 1,2-dihexadecanoyl-sn-glycerol 3-phosphate [cytosol] -> ADP [cytosol] + H+ [cytosol] + 1,2-dihexadecanoyl-sn-glycerol 3-phosphate [periplasm] + Phosphate [cytosol]
   Genes: CLOINNGCF_020709275_03365 or CLOINNGCF_020709275_04520 or CLOINNGCF_020709275_18620

40. Phosphatidylglycerol transport via ABC system (n-C16:0, periplasm)
   ATP [cytosol] + H2O [cytosol] + Phosphatidylglycerol (dihexadecanoyl, n-C16:0) [cytosol] -> ADP [cytosol] + H+ [cytosol] + Phosphatidylglycerol (dihexadecanoyl, n-C16:0) [periplasm] + Phosphate [cytosol]
   Genes: CLOINNGCF_020709275_03365 or CLOINNGCF_020709275_04520 or CLOINNGCF_020709275_18620

41. Phosphatidylglycerophosphate transport via ABC system (n-C16:0, periplasm)
   ATP [cytosol] + H2O [cytosol] + Phosphatidylglycerophosphate (dihexadecanoyl, n-C16:0) [cytosol] -> ADP [cytosol] + H+ [cytosol] + Phosphatidylglycerophosphate (dihexadecanoyl, n-C16:0) [periplasm] + Phosphate [cytosol]
   Genes: CLOINNGCF_020709275_03365 or CLOINNGCF_020709275_04520 or CLOINNGCF_020709275_18620

42. L-Prolinylglycine (Pro-Gly) transport via ABC system (periplasm)
   ATP [cytosol] + H2O [cytosol] + L-Prolinylglycine [periplasm] -> ADP [cytosol] + H+ [cytosol] + Phosphate [cytosol] + L-Prolinylglycine [cytosol]
   Genes: CLOINNGCF_020709275_13180 or CLOINNGCF_020709275_13185 or (CLOINNGCF_020709275_13180 and CLOINNGCF_020709275_13185)

43. Putrescine transport via ABC system (periplasm), EC 3.6.3.31
   ATP [cytosol] + H2O [cytosol] + Putrescine [periplasm] -> ADP [cytosol] + H+ [cytosol] + Phosphate [cytosol] + Putrescine [cytosol]
   Genes: CLOINNGCF_020709275_05805

44. R 3 Hydroxy acid transport diffusion C101   periplasm
   3 Hydroxy 4Z decenic acid [periplasm] <-> 3 Hydroxy 4Z decenic acid [cytosol]

45. R 3 Hydroxy acid transport diffusion C120   periplasm
   3 Hydroxydodecanoic acid [periplasm] <-> 3 Hydroxydodecanoic acid [cytosol]

46. Chromate transport via ABC system (periplasm)
   ATP [cytosol] + Chromate [periplasm] + H2O [cytosol] -> ADP [cytosol] + Chromate [cytosol] + H+ [cytosol] + Phosphate [cytosol]
   Genes: CLOINNGCF_020709275_00705 or CLOINNGCF_020709275_17420

47. Chromate transport out via proton antiport (cytoplasm to periplasm)
   Chromate [cytosol] + H+ [periplasm] -> Chromate [periplasm] + H+ [cytosol]
   Genes: CLOINNGCF_020709275_10865

48. L-cysteine export via ABC system (cytoplasm to periplasm), EC 3.6.3.21
   ATP [cytosol] + L-Cysteine [cytosol] + H2O [cytosol] -> ADP [cytosol] + L-Cysteine [periplasm] + H+ [cytosol] + Phosphate [cytosol]
   Genes: CLOINNGCF_020709275_04190

49. L-cysteine uptake via ABC system (periplasm), EC 3.6.3.21
   ATP [cytosol] + L-Cysteine [periplasm] + H2O [cytosol] -> ADP [cytosol] + L-Cysteine [cytosol] + H+ [cytosol] + Phosphate [cytosol]
   Genes: CLOINNGCF_020709275_11665 or CLOINNGCF_020709275_15195

50. L-cysteine export via facilitated transport
   L-Cysteine [cytosol] -> L-Cysteine [periplasm]
   Genes: CLOINNGCF_020709275_01510 or CLOINNGCF_020709275_18500

51. Glutathione export via ABC system (cytoplasm to periplasm)
   ATP [cytosol] + Reduced glutathione [cytosol] + H2O [cytosol] -> ADP [cytosol] + Reduced glutathione [periplasm] + H+ [cytosol] + Phosphate [cytosol]
   Genes: CLOINNGCF_020709275_04190 or CLOINNGCF_020709275_12325

52. Reduced glutathione via ABC system (periplasm)
   ATP [cytosol] + Reduced glutathione [periplasm] + H2O [cytosol] -> ADP [cytosol] + Reduced glutathione [cytosol] + H+ [cytosol] + Phosphate [cytosol]
   Genes: CLOINNGCF_020709275_13185

53. L-valine transport via ABC system (periplasm)
   ATP [cytosol] + H2O [cytosol] + L-Valine [periplasm] -> ADP [cytosol] + H+ [cytosol] + Phosphate [cytosol] + L-Valine [cytosol]
   Genes: CLOINNGCF_020709275_06180 or CLOINNGCF_020709275_06185 or (CLOINNGCF_020709275_06170 and CLOINNGCF_020709275_06180) or (CLOINNGCF_020709275_06180 and CLOINNGCF_020709275_06185) or (CLOINNGCF_020709275_06170 and CLOINNGCF_020709275_06180 and CLOINNGCF_020709275_06185)

54. L-valine transport out via proton antiport (periplasm)
   H+ [periplasm] + L-Valine [cytosol] -> H+ [cytosol] + L-Valine [periplasm]
   Genes: CLOINNGCF_020709275_13625

55. L-valine reversible transport via proton symport (periplasm)
   H+ [periplasm] + L-Valine [periplasm] -> H+ [cytosol] + L-Valine [cytosol]
   Genes: CLOINNGCF_020709275_13625

Subsystem: Transport, Inner Membrane